ModelinRefCondition_dad_5 (SystemsBioinformatics/cbmpy): Exchange and demand reactions
Organism: an organism or community that the file does not name
61 reactions.

Boundary reactions, cytosol, both ways: DNA; Cyanophycin (multi-Larginyl-poli [L--aspartic acid]) polimer (n); Growing PHB granule; N1-(alpha-D-ribosyl)-5,6-dimethylbenzimidazole.

Boundary reactions, extracellular space, both ways: Phosphate; Fe3+; potassium; Sulfate; H2O; Cu2+; Fe2+; magnesium; Bicarbonate; O2; Sodium; Mn2+; Molybdate; Nitrate; nickel; Calcium; Co2+; H+; Zinc.

Boundary reactions, extracellular space, leaves the system: L-Alanine; L-Glutamate; L-Lysine; Glycine; Ammonium; L-Malate; Succinate; Spermidine; L-Histidine; Cyanate; H2; Pyruvate; L-Leucine; Acetate; Citrate; L-Serine; L-Glutamine; butane-2,3-diol; Putrescine; L-Arginine; D-Glucose; Fumarate; L-Proline; Ethanol; Urea; D-Fructose; CO2; Carbon monoxide; Sucrose; 2-Oxoglutarate; 2-(beta-D-Glucosyl)-sn-glycerol.

Boundary reactions, cytosol, leaves the system: Glycogen; 5'-Deoxyadenosine; 5-Methylthio-5-deoxy-D-ribulose 1-phosphate; PHB granule; DNA 5-methylcytosine; Cyanophycin (multi-Larginyl-poli [L--aspartic acid]) polimer (n+2).

Boundary reactions, extracellular space, enters the system: Photon.